One subsystem of KBase model GCF_001693675.1, a genome-scale metabolic model of Streptomyces clavuligerus: 13 reactions and 25 genes.
The model file names no subsystems; reactions are grouped by the subsystem or pathway that their identifiers have in BiGG, VMH, KEGG or MetaCyc, so a group may be only a fragment of its pathway.

1. N-Acetyl-D-glucosamine-6-phosphate amidohydrolase, EC 3.5.1.25
   H2O + N-Acetyl-D-glucosamine 6-phosphate <=> Acetate + D-Glucosamine phosphate  (cytosol)
   Genes: BB341_RS12315
   KEGG R02059

2. D-glucosamine-6-phosphate aminohydrolase (ketol isomerizing), EC 3.5.99.6
   H2O + D-Glucosamine phosphate => NH3 + D-fructose-6-phosphate  (cytosol)
   Genes: BB341_RS26580 or (BB341_RS08280 and BB341_RS12325)
   KEGG R00765

3. D-Glucosamine 1-phosphate 1,6-phosphomutase, EC 5.4.2.10
   D-Glucosamine1-phosphate <=> D-Glucosamine phosphate  (cytosol)
   Genes: BB341_RS10335
   KEGG R02060

4. UDP-N-acetylmuramate:NADP+ oxidoreductase, EC 1.1.1.158, 1.3.1.98
   NADP + UDP-MurNAc <=> NADPH + H+ + UDP-N-acetylglucosamine enolpyruvate  (cytosol)
   Genes: BB341_RS10595
   KEGG R03192

5. Phosphoenolpyruvate:UDP-N-acetyl-D-glucosamine 1-carboxyvinyl-transferase, EC 2.5.1.7
   UDP-N-acetylglucosamine + Phosphoenolpyruvate <=> Phosphate + UDP-N-acetylglucosamine enolpyruvate  (cytosol)
   Genes: BB341_RS18005 and BB341_RS04795
   KEGG R00660

6. chitobiose N-acetylglucosaminohydrolase, EC 3.2.1.52
   H2O + Chitobiose => 2 N-Acetyl-D-glucosamine  (cytosol)
   Genes: BB341_RS08285 and BB341_RS18035 and BB341_RS18755
   KEGG R00022

7. Acetyl-CoA:D-glucosamine-1-phosphate N-acetyltransferase, EC 2.3.1.157
   Acetyl-CoA + D-Glucosamine1-phosphate => CoA + H+ + N-Acetyl-D-glucosamine1-phosphate  (cytosol)
   Genes: BB341_RS17705 and BB341_RS17170
   KEGG R05332

8. UTP:N-acetyl-alpha-D-glucosamine-1-phosphate uridylyltransferase, EC 2.7.7.23
   UTP + N-Acetyl-D-glucosamine1-phosphate <=> PPi + UDP-N-acetylglucosamine  (cytosol)
   Genes: BB341_RS17705 and BB341_RS17170
   KEGG R00416

9. UDP-N-acetyl-D-glucosamine 2-epimerase, EC 3.2.1.183, 5.1.3.14
   H2O + UDP-N-acetylglucosamine => UDP + N-Acetyl-D-mannosamine  (cytosol)
   Genes: BB341_RS26205
   KEGG R00414

10. phosphoenolpyruvate:N-acetyl-D-mannosamine C-(1-carboxyvinyl)transferase (phosphate-hydrolysing, 2-carboxy-2-oxoethyl-forming), EC 2.5.1.56, 4.1.3.19
   H2O + Phosphoenolpyruvate + N-Acetyl-D-mannosamine => Phosphate + Neu5Ac  (cytosol)
   Genes: BB341_RS09765
   KEGG R01804

11. CTP:N-acetylneuraminate cytidylyltransferase, EC 2.7.7.43
   CTP + Neu5Ac => PPi + H+ + CMP-N-acetylneuraminate  (cytosol)
   Genes: BB341_RS09770
   KEGG R01117

12. UDP-N-acetyl-D-glucosamine 4-epimerase, EC 5.1.3.2, 5.1.3.7
   UDP-N-acetylglucosamine <=> UDP-N-acetyl-D-galactosamine  (cytosol)
   Genes: BB341_RS22560 and BB341_RS02865 and BB341_RS02095 and BB341_RS15100 and BB341_RS07395 and BB341_RS17110 and BB341_RS07420 and BB341_RS29650 and BB341_RS00285
   KEGG R00418

13. UDP-N-acetyl-D-glucosamine 2-epimerase, EC 5.1.3.14
   UDP-N-acetylglucosamine <=> UDP-N-acetyl-D-mannosamine  (cytosol)
   Genes: BB341_RS26205
   KEGG R00420

Subsystem: Amino sugar and nucleotide sugar metabolism